Metabolic pathways - Apis florea (little honeybee) (part 1 of 8)
KEGG pathway aflr01100
Organism: Apis florea (little honeybee) (Eukaryotes > Animals > Insects > Hymenoptera)
Genes are placed on KEGG's reference pathway by orthology. The organism may not use every step.
Class: Pathway map

Fatty acid biosynthesis, elongation (module M00083, complete in this genome)
(1) Acetyl-[acyl-carrier protein] + Malonyl-[acyl-carrier protein] <=> Acetoacetyl-[acp]. Acetyl-[acyl-carrier protein] + Malonyl-[acyl-carrier protein] <=> Acetoacetyl-[acp] + CO2 + Acyl-carrier protein (R04355, EC 2.3.1.179, 2.3.1.85). Catalysed by fatty acid synthase, animal type: FASN1 (100869809), 100872364; 3-oxoacyl-[acyl-carrier-protein] synthase II: 100868272.
(2) Acetoacetyl-[acp] <=> (3R)-3-Hydroxybutanoyl-[acyl-carrier protein]. (3R)-3-Hydroxybutanoyl-[acyl-carrier protein] + NADP+ <=> Acetoacetyl-[acp] + NADPH + H+ (R04533, EC 2.3.1.85). Catalysed by fatty acid synthase, animal type: FASN1, 100872364.
(3) (3R)-3-Hydroxybutanoyl-[acyl-carrier protein] <=> But-2-enoyl-[acyl-carrier protein]. (3R)-3-Hydroxybutanoyl-[acyl-carrier protein] <=> But-2-enoyl-[acyl-carrier protein] + H2O (R04428, EC 2.3.1.85). Catalysed by fatty acid synthase, animal type: FASN1, 100872364.
(4) But-2-enoyl-[acyl-carrier protein] <=> Butyryl-[acp]. Butyryl-[acp] + NADP+ <=> But-2-enoyl-[acyl-carrier protein] + NADPH + H+ (R04430, EC 2.3.1.85, 1.3.1.-). Catalysed by fatty acid synthase, animal type: FASN1, 100872364; mitochondrial enoyl-[acyl-carrier protein] reductase / trans-2-enoyl-CoA reductase: LOC100870883 (100870883).
(5) Butyryl-[acp] + Malonyl-[acyl-carrier protein] <=> 3-Oxohexanoyl-[acp]. Butyryl-[acp] + Malonyl-[acyl-carrier protein] <=> 3-Oxohexanoyl-[acp] + CO2 + Acyl-carrier protein (R04952, EC 2.3.1.179, 2.3.1.85). Catalysed by fatty acid synthase, animal type: FASN1, 100872364; 3-oxoacyl-[acyl-carrier-protein] synthase II: 100868272.
(6) 3-Oxohexanoyl-[acp] <=> (3R)-3-Hydroxyhexanoyl-[acyl-carrier protein]. (3R)-3-Hydroxyhexanoyl-[acyl-carrier protein] + NADP+ <=> 3-Oxohexanoyl-[acp] + NADPH + H+ (R04953, EC 2.3.1.85). Catalysed by fatty acid synthase, animal type: FASN1, 100872364.
(7) (3R)-3-Hydroxyhexanoyl-[acyl-carrier protein] <=> trans-Hex-2-enoyl-[acp]. (3R)-3-Hydroxyhexanoyl-[acyl-carrier protein] <=> trans-Hex-2-enoyl-[acp] + H2O (R04954, EC 2.3.1.85). Catalysed by fatty acid synthase, animal type: FASN1, 100872364.
(8) trans-Hex-2-enoyl-[acp] <=> Hexanoyl-[acp]. Hexanoyl-[acp] + NADP+ <=> trans-Hex-2-enoyl-[acp] + NADPH + H+ (R04956, EC 2.3.1.85, 1.3.1.-). Catalysed by fatty acid synthase, animal type: FASN1, 100872364; mitochondrial enoyl-[acyl-carrier protein] reductase / trans-2-enoyl-CoA reductase: LOC100870883.
(9) Hexanoyl-[acp] + Malonyl-[acyl-carrier protein] <=> 3-Oxooctanoyl-[acp]. Hexanoyl-[acp] + Malonyl-[acyl-carrier protein] <=> 3-Oxooctanoyl-[acp] + CO2 + Acyl-carrier protein (R04957, EC 2.3.1.179, 2.3.1.85). Catalysed by fatty acid synthase, animal type: FASN1, 100872364; 3-oxoacyl-[acyl-carrier-protein] synthase II: 100868272.
(10) 3-Oxooctanoyl-[acp] <=> (3R)-3-Hydroxyoctanoyl-[acyl-carrier protein]. (3R)-3-Hydroxyoctanoyl-[acyl-carrier protein] + NADP+ <=> 3-Oxooctanoyl-[acp] + NADPH + H+ (R04536, EC 2.3.1.85). Catalysed by fatty acid synthase, animal type: FASN1, 100872364.
(11) (3R)-3-Hydroxyoctanoyl-[acyl-carrier protein] <=> trans-Oct-2-enoyl-[acp]. (3R)-3-Hydroxyoctanoyl-[acyl-carrier protein] <=> trans-Oct-2-enoyl-[acp] + H2O (R04537, EC 2.3.1.85). Catalysed by fatty acid synthase, animal type: FASN1, 100872364.
(12) trans-Oct-2-enoyl-[acp] <=> Octanoyl-[acp]. Octanoyl-[acp] + NADP+ <=> trans-Oct-2-enoyl-[acp] + NADPH + H+ (R04959, EC 2.3.1.85, 1.3.1.-). Catalysed by fatty acid synthase, animal type: FASN1, 100872364; mitochondrial enoyl-[acyl-carrier protein] reductase / trans-2-enoyl-CoA reductase: LOC100870883.
(13) Octanoyl-[acp] + Malonyl-[acyl-carrier protein] <=> 3-Oxodecanoyl-[acp]. Octanoyl-[acp] + Malonyl-[acyl-carrier protein] <=> 3-Oxodecanoyl-[acp] + CO2 + Acyl-carrier protein (R04960, EC 2.3.1.179, 2.3.1.85). Catalysed by fatty acid synthase, animal type: FASN1, 100872364; 3-oxoacyl-[acyl-carrier-protein] synthase II: 100868272.
(14) 3-Oxodecanoyl-[acp] <=> (3R)-3-Hydroxydecanoyl-[acyl-carrier protein]. (3R)-3-Hydroxydecanoyl-[acyl-carrier protein] + NADP+ <=> 3-Oxodecanoyl-[acp] + NADPH (R04534, EC 2.3.1.85). Catalysed by fatty acid synthase, animal type: FASN1, 100872364.
(15) (3R)-3-Hydroxydecanoyl-[acyl-carrier protein] <=> trans-Dec-2-enoyl-[acp]. (3R)-3-Hydroxydecanoyl-[acyl-carrier protein] <=> trans-Dec-2-enoyl-[acp] + H2O (R04535, EC 2.3.1.85). Catalysed by fatty acid synthase, animal type: FASN1, 100872364.
(16) trans-Dec-2-enoyl-[acp] <=> Decanoyl-[acp]. Decanoyl-[acp] + NADP+ <=> trans-Dec-2-enoyl-[acp] + NADPH + H+ (R04962, EC 2.3.1.85, 1.3.1.-). Catalysed by fatty acid synthase, animal type: FASN1, 100872364; mitochondrial enoyl-[acyl-carrier protein] reductase / trans-2-enoyl-CoA reductase: LOC100870883.
(17) Decanoyl-[acp] + Malonyl-[acyl-carrier protein] <=> 3-Oxododecanoyl-[acp]. Decanoyl-[acp] + Malonyl-[acyl-carrier protein] <=> 3-Oxododecanoyl-[acp] + CO2 + Acyl-carrier protein (R04963, EC 2.3.1.179, 2.3.1.85). Catalysed by fatty acid synthase, animal type: FASN1, 100872364; 3-oxoacyl-[acyl-carrier-protein] synthase II: 100868272.
(18) 3-Oxododecanoyl-[acp] <=> (3R)-3-Hydroxydodecanoyl-[acyl-carrier protein]. (3R)-3-Hydroxydodecanoyl-[acyl-carrier protein] + NADP+ <=> 3-Oxododecanoyl-[acp] + NADPH + H+ (R04964, EC 2.3.1.85). Catalysed by fatty acid synthase, animal type: FASN1, 100872364.
(19) (3R)-3-Hydroxydodecanoyl-[acyl-carrier protein] <=> trans-Dodec-2-enoyl-[acp]. (3R)-3-Hydroxydodecanoyl-[acyl-carrier protein] <=> trans-Dodec-2-enoyl-[acp] + H2O (R04965, EC 2.3.1.85). Catalysed by fatty acid synthase, animal type: FASN1, 100872364.
(20) trans-Dodec-2-enoyl-[acp] <=> Dodecanoyl-[acyl-carrier protein]. Dodecanoyl-[acyl-carrier protein] + NADP+ <=> trans-Dodec-2-enoyl-[acp] + NADPH + H+ (R04725, EC 2.3.1.85, 1.3.1.-). Catalysed by fatty acid synthase, animal type: FASN1, 100872364; mitochondrial enoyl-[acyl-carrier protein] reductase / trans-2-enoyl-CoA reductase: LOC100870883.
(21) Dodecanoyl-[acyl-carrier protein] + Malonyl-[acyl-carrier protein] <=> 3-Oxotetradecanoyl-[acp]. Dodecanoyl-[acyl-carrier protein] + Malonyl-[acyl-carrier protein] <=> 3-Oxotetradecanoyl-[acp] + CO2 + Acyl-carrier protein (R04726, EC 2.3.1.179, 2.3.1.85). Catalysed by fatty acid synthase, animal type: FASN1, 100872364; 3-oxoacyl-[acyl-carrier-protein] synthase II: 100868272.
(22) 3-Oxotetradecanoyl-[acp] <=> (3R)-3-Hydroxytetradecanoyl-[acyl-carrier protein]. (3R)-3-Hydroxytetradecanoyl-[acyl-carrier protein] + NADP+ <=> 3-Oxotetradecanoyl-[acp] + NADPH + H+ (R04566, EC 2.3.1.85). Catalysed by fatty acid synthase, animal type: FASN1, 100872364.
(23) (3R)-3-Hydroxytetradecanoyl-[acyl-carrier protein] <=> trans-Tetradec-2-enoyl-[acp]. (3R)-3-Hydroxytetradecanoyl-[acyl-carrier protein] <=> trans-Tetradec-2-enoyl-[acp] + H2O (R04568, EC 2.3.1.85). Catalysed by fatty acid synthase, animal type: FASN1, 100872364.
(24) trans-Tetradec-2-enoyl-[acp] <=> Tetradecanoyl-[acp]. Tetradecanoyl-[acp] + NADP+ <=> trans-Tetradec-2-enoyl-[acp] + NADPH + H+ (R04967, EC 2.3.1.85, 1.3.1.-). Catalysed by fatty acid synthase, animal type: FASN1, 100872364; mitochondrial enoyl-[acyl-carrier protein] reductase / trans-2-enoyl-CoA reductase: LOC100870883.
(25) Tetradecanoyl-[acp] + Malonyl-[acyl-carrier protein] <=> 3-Oxohexadecanoyl-[acp]. Tetradecanoyl-[acp] + Malonyl-[acyl-carrier protein] <=> 3-Oxohexadecanoyl-[acp] + CO2 + Acyl-carrier protein (R04968, EC 2.3.1.179, 2.3.1.85). Catalysed by fatty acid synthase, animal type: FASN1, 100872364; 3-oxoacyl-[acyl-carrier-protein] synthase II: 100868272.
(26) 3-Oxohexadecanoyl-[acp] <=> (3R)-3-Hydroxypalmitoyl-[acyl-carrier protein]. (3R)-3-Hydroxypalmitoyl-[acyl-carrier protein] + NADP+ <=> 3-Oxohexadecanoyl-[acp] + NADPH + H+ (R04543, EC 2.3.1.85). Catalysed by fatty acid synthase, animal type: FASN1, 100872364.
(27) (3R)-3-Hydroxypalmitoyl-[acyl-carrier protein] <=> trans-Hexadec-2-enoyl-[acp]. (3R)-3-Hydroxypalmitoyl-[acyl-carrier protein] <=> trans-Hexadec-2-enoyl-[acp] + H2O (R04544, EC 2.3.1.85). Catalysed by fatty acid synthase, animal type: FASN1, 100872364.
(28) trans-Hexadec-2-enoyl-[acp] <=> Hexadecanoyl-[acp]. Hexadecanoyl-[acp] + NADP+ <=> trans-Hexadec-2-enoyl-[acp] + NADPH + H+ (R04970, EC 2.3.1.85, 1.3.1.-). Catalysed by fatty acid synthase, animal type: FASN1, 100872364; mitochondrial enoyl-[acyl-carrier protein] reductase / trans-2-enoyl-CoA reductase: LOC100870883.

beta-Oxidation (module M00087, complete in this genome)
(1) Palmitoyl-CoA <=> trans-Hexadec-2-enoyl-CoA. Palmitoyl-CoA + FAD <=> trans-Hexadec-2-enoyl-CoA + FADH2 (R01279, EC 1.3.3.6, 1.3.8.7, 1.3.8.9). Catalysed by acyl-CoA oxidase: LOC100863976 (100863976), LOC100870503 (100870503); acyl-CoA dehydrogenase: Mcad (100867268); very long chain acyl-CoA dehydrogenase: Acadvl (100865647).
(2) trans-Hexadec-2-enoyl-CoA <=> (S)-3-Hydroxyhexadecanoyl-CoA. (S)-3-Hydroxyhexadecanoyl-CoA <=> trans-Hexadec-2-enoyl-CoA + H2O (R04738, EC 4.2.1.17). Catalysed by enoyl-CoA hydratase: Echs1 (100867360); enoyl-CoA hydratase / long-chain 3-hydroxyacyl-CoA dehydrogenase: Mtpalpha (100869526).
(3) (S)-3-Hydroxyhexadecanoyl-CoA <=> 3-Oxopalmitoyl-CoA. (S)-3-Hydroxyhexadecanoyl-CoA + NAD+ <=> 3-Oxopalmitoyl-CoA + NADH + H+ (R04737, EC 1.1.1.211). Catalysed by enoyl-CoA hydratase / long-chain 3-hydroxyacyl-CoA dehydrogenase: Mtpalpha.
(4) 3-Oxopalmitoyl-CoA <=> Tetradecanoyl-CoA + Acetyl-CoA. Tetradecanoyl-CoA + Acetyl-CoA <=> CoA + 3-Oxopalmitoyl-CoA (R03991, EC 2.3.1.16). Catalysed by acetyl-CoA acyltransferase 2: yip2 (100872384); acetyl-CoA acyltransferase: Mtpbeta (100869462).
(5) Tetradecanoyl-CoA <=> trans-Tetradec-2-enoyl-CoA. Tetradecanoyl-CoA + FAD <=> trans-Tetradec-2-enoyl-CoA + FADH2 (R03990, EC 1.3.3.6, 1.3.8.7, 1.3.8.9). Catalysed by acyl-CoA oxidase: LOC100863976, LOC100870503; acyl-CoA dehydrogenase: Mcad; very long chain acyl-CoA dehydrogenase: Acadvl.
(6) trans-Tetradec-2-enoyl-CoA <=> (S)-3-Hydroxytetradecanoyl-CoA. (S)-3-Hydroxytetradecanoyl-CoA <=> trans-Tetradec-2-enoyl-CoA + H2O (R04740, EC 4.2.1.17). Catalysed by enoyl-CoA hydratase: Echs1; enoyl-CoA hydratase / long-chain 3-hydroxyacyl-CoA dehydrogenase: Mtpalpha.
(7) (S)-3-Hydroxytetradecanoyl-CoA <=> 3-Oxotetradecanoyl-CoA. (S)-3-Hydroxytetradecanoyl-CoA + NAD+ <=> 3-Oxotetradecanoyl-CoA + NADH (R04739, EC 1.1.1.211). Catalysed by enoyl-CoA hydratase / long-chain 3-hydroxyacyl-CoA dehydrogenase: Mtpalpha.
(8) 3-Oxotetradecanoyl-CoA <=> Lauroyl-CoA + Acetyl-CoA. Lauroyl-CoA + Acetyl-CoA <=> CoA + 3-Oxotetradecanoyl-CoA (R03858, EC 2.3.1.16). Catalysed by acetyl-CoA acyltransferase 2: yip2; acetyl-CoA acyltransferase: Mtpbeta.
(9) Lauroyl-CoA <=> 2-trans-Dodecenoyl-CoA. Lauroyl-CoA + FAD <=> 2-trans-Dodecenoyl-CoA + FADH2 (R03857, EC 1.3.3.6, 1.3.8.7). Catalysed by acyl-CoA oxidase: LOC100863976, LOC100870503; acyl-CoA dehydrogenase: Mcad.
(10) 2-trans-Dodecenoyl-CoA <=> (S)-3-Hydroxydodecanoyl-CoA. (S)-3-Hydroxydodecanoyl-CoA <=> 2-trans-Dodecenoyl-CoA + H2O (R04170, EC 4.2.1.17). Catalysed by enoyl-CoA hydratase: Echs1; enoyl-CoA hydratase / long-chain 3-hydroxyacyl-CoA dehydrogenase: Mtpalpha.
(11) (S)-3-Hydroxydodecanoyl-CoA <=> 3-Oxododecanoyl-CoA. (S)-3-Hydroxydodecanoyl-CoA + NAD+ <=> 3-Oxododecanoyl-CoA + NADH + H+ (R04741, EC 1.1.1.211). Catalysed by enoyl-CoA hydratase / long-chain 3-hydroxyacyl-CoA dehydrogenase: Mtpalpha.
(12) 3-Oxododecanoyl-CoA <=> Decanoyl-CoA + Acetyl-CoA. Decanoyl-CoA + Acetyl-CoA <=> CoA + 3-Oxododecanoyl-CoA (R04742, EC 2.3.1.16). Catalysed by acetyl-CoA acyltransferase 2: yip2; acetyl-CoA acyltransferase: Mtpbeta.
(13) Decanoyl-CoA <=> trans-Dec-2-enoyl-CoA. Decanoyl-CoA + FAD <=> trans-Dec-2-enoyl-CoA + FADH2 (R04754, EC 1.3.3.6, 1.3.8.7). Catalysed by acyl-CoA oxidase: LOC100863976, LOC100870503; acyl-CoA dehydrogenase: Mcad.
(14) trans-Dec-2-enoyl-CoA <=> (S)-Hydroxydecanoyl-CoA. (S)-Hydroxydecanoyl-CoA <=> trans-Dec-2-enoyl-CoA + H2O (R04744, EC 4.2.1.17). Catalysed by enoyl-CoA hydratase: Echs1; enoyl-CoA hydratase / long-chain 3-hydroxyacyl-CoA dehydrogenase: Mtpalpha.
(15) (S)-Hydroxydecanoyl-CoA <=> 3-Oxodecanoyl-CoA. (S)-Hydroxydecanoyl-CoA + NAD+ <=> 3-Oxodecanoyl-CoA + NADH + H+ (R04743, EC 1.1.1.211). Catalysed by enoyl-CoA hydratase / long-chain 3-hydroxyacyl-CoA dehydrogenase: Mtpalpha.
(16) 3-Oxodecanoyl-CoA <=> Octanoyl-CoA + Acetyl-CoA. Octanoyl-CoA + Acetyl-CoA <=> CoA + 3-Oxodecanoyl-CoA (R03778, EC 2.3.1.16). Catalysed by acetyl-CoA acyltransferase 2: yip2; acetyl-CoA acyltransferase: Mtpbeta.
(17) Octanoyl-CoA <=> trans-Oct-2-enoyl-CoA. Octanoyl-CoA + FAD <=> trans-Oct-2-enoyl-CoA + FADH2 (R03777, EC 1.3.3.6, 1.3.8.7). Catalysed by acyl-CoA oxidase: LOC100863976, LOC100870503; acyl-CoA dehydrogenase: Mcad.
(18) trans-Oct-2-enoyl-CoA <=> (S)-3-Hydroxyoctanoyl-CoA. (S)-3-Hydroxyoctanoyl-CoA <=> trans-Oct-2-enoyl-CoA + H2O (R04746, EC 4.2.1.17). Catalysed by enoyl-CoA hydratase: Echs1; enoyl-CoA hydratase / long-chain 3-hydroxyacyl-CoA dehydrogenase: Mtpalpha.
(19) (S)-3-Hydroxyoctanoyl-CoA <=> 3-Oxooctanoyl-CoA. (S)-3-Hydroxyoctanoyl-CoA + NAD+ <=> 3-Oxooctanoyl-CoA + NADH + H+ (R04745, EC 1.1.1.211). Catalysed by enoyl-CoA hydratase / long-chain 3-hydroxyacyl-CoA dehydrogenase: Mtpalpha.
(20) 3-Oxooctanoyl-CoA <=> Hexanoyl-CoA + Acetyl-CoA. Hexanoyl-CoA + Acetyl-CoA <=> CoA + 3-Oxooctanoyl-CoA (R04747, EC 2.3.1.16). Catalysed by acetyl-CoA acyltransferase 2: yip2; acetyl-CoA acyltransferase: Mtpbeta.
(21) Hexanoyl-CoA <=> trans-Hex-2-enoyl-CoA. Hexanoyl-CoA + FAD <=> trans-Hex-2-enoyl-CoA + FADH2 (R04751, EC 1.3.3.6, 1.3.8.1, 1.3.8.5, 1.3.8.7). Catalysed by acyl-CoA oxidase: LOC100863976, LOC100870503; butyryl-CoA dehydrogenase: Arc42 (100864255); acyl-CoA dehydrogenase: Mcad; short-chain 2-methylacyl-CoA dehydrogenase: 100871764.
(22) trans-Hex-2-enoyl-CoA <=> (S)-Hydroxyhexanoyl-CoA. (S)-Hydroxyhexanoyl-CoA <=> trans-Hex-2-enoyl-CoA + H2O (R04749, EC 4.2.1.17). Catalysed by enoyl-CoA hydratase: Echs1; enoyl-CoA hydratase / long-chain 3-hydroxyacyl-CoA dehydrogenase: Mtpalpha.
(23) (S)-Hydroxyhexanoyl-CoA <=> 3-Oxohexanoyl-CoA. (S)-Hydroxyhexanoyl-CoA + NAD+ <=> 3-Oxohexanoyl-CoA + NADH + H+ (R04748, EC 1.1.1.211). Catalysed by enoyl-CoA hydratase / long-chain 3-hydroxyacyl-CoA dehydrogenase: Mtpalpha.
(24) 3-Oxohexanoyl-CoA <=> Butanoyl-CoA + Acetyl-CoA. Acetyl-CoA + Butanoyl-CoA <=> CoA + 3-Oxohexanoyl-CoA (R01177, EC 2.3.1.16, 2.3.1.9). Catalysed by acetyl-CoA C-acetyltransferase: Acat2 (100864373), Acat1 (100871592); acetyl-CoA acyltransferase 2: yip2; acetyl-CoA acyltransferase: Mtpbeta.
(25) Butanoyl-CoA <=> Crotonoyl-CoA. Butanoyl-CoA + FAD <=> FADH2 + Crotonoyl-CoA (R01175, EC 1.3.3.6, 1.3.8.1, 1.3.8.7). Catalysed by acyl-CoA oxidase: LOC100863976, LOC100870503; butyryl-CoA dehydrogenase: Arc42; acyl-CoA dehydrogenase: Mcad; short-chain 2-methylacyl-CoA dehydrogenase: 100871764.
(26) Crotonoyl-CoA <=> (S)-3-Hydroxybutanoyl-CoA. (S)-3-Hydroxybutanoyl-CoA <=> Crotonoyl-CoA + H2O (R03026, EC 4.2.1.17). Catalysed by enoyl-CoA hydratase: Echs1; enoyl-CoA hydratase / long-chain 3-hydroxyacyl-CoA dehydrogenase: Mtpalpha.
(27) (S)-3-Hydroxybutanoyl-CoA <=> Acetoacetyl-CoA. Reaction R01975. No gene is listed for this step.
(28) Acetoacetyl-CoA <=> Acetyl-CoA. 2 Acetyl-CoA <=> CoA + Acetoacetyl-CoA (R00238, EC 2.3.1.16, 2.3.1.9). Catalysed by acetyl-CoA C-acetyltransferase: Acat2, Acat1; acetyl-CoA acyltransferase 2: yip2; acetyl-CoA acyltransferase: Mtpbeta.

Fatty acid elongation in mitochondria (module M00085, complete in this genome)
(1) Acyl-CoA + Acetyl-CoA => 3-Oxoacyl-CoA. Acyl-CoA + Acetyl-CoA <=> CoA + 3-Oxoacyl-CoA (R00391, EC 2.3.1.16). Catalysed by acetyl-CoA acyltransferase 2: yip2; acetyl-CoA acyltransferase: Mtpbeta.
(2) 3-Oxoacyl-CoA => (3S)-3-Hydroxyacyl-CoA. (3S)-3-Hydroxyacyl-CoA + NAD+ <=> 3-Oxoacyl-CoA + NADH + H+ (R01778, EC 1.1.1.211). Catalysed by enoyl-CoA hydratase / long-chain 3-hydroxyacyl-CoA dehydrogenase: Mtpalpha.
(3) (3S)-3-Hydroxyacyl-CoA => trans-2,3-Dehydroacyl-CoA. (3S)-3-Hydroxyacyl-CoA <=> trans-2,3-Dehydroacyl-CoA + H2O (R02685, EC 4.2.1.17). Catalysed by enoyl-CoA hydratase: Echs1; enoyl-CoA hydratase / long-chain 3-hydroxyacyl-CoA dehydrogenase: Mtpalpha.
(4) trans-2,3-Dehydroacyl-CoA => Acyl-CoA. Acyl-CoA + NADP+ <=> trans-2,3-Dehydroacyl-CoA + NADPH + H+ (R07162, EC 1.3.1.38). Catalysed by mitochondrial enoyl-[acyl-carrier protein] reductase / trans-2-enoyl-CoA reductase: LOC100870883.
(5) From the substrate of step 1: Butanoyl-CoA + Acetyl-CoA <=> 3-Oxohexanoyl-CoA. Reaction R01177 (Acat2, Acat1, yip2, Mtpbeta), as in step 24 of module M00087.
(6) 3-Oxohexanoyl-CoA <=> (S)-Hydroxyhexanoyl-CoA. Reaction R04748 (Mtpalpha), as in step 23 of module M00087.
(7) (S)-Hydroxyhexanoyl-CoA <=> trans-Hex-2-enoyl-CoA. Reaction R04749 (Echs1, Mtpalpha), as in step 22 of module M00087.
(8) trans-Hex-2-enoyl-CoA <=> Hexanoyl-CoA. trans-Hex-2-enoyl-CoA + NADPH + H+ <=> Hexanoyl-CoA + NADP+ (R06985, EC 1.3.1.38). Catalysed by mitochondrial enoyl-[acyl-carrier protein] reductase / trans-2-enoyl-CoA reductase: LOC100870883.
(9) Hexanoyl-CoA + Acetyl-CoA <=> 3-Oxooctanoyl-CoA. Reaction R04747 (yip2, Mtpbeta), as in step 20 of module M00087.
(10) 3-Oxooctanoyl-CoA <=> (S)-3-Hydroxyoctanoyl-CoA. Reaction R04745 (Mtpalpha), as in step 19 of module M00087.
(11) (S)-3-Hydroxyoctanoyl-CoA <=> trans-Oct-2-enoyl-CoA. Reaction R04746 (Echs1, Mtpalpha), as in step 18 of module M00087.
(12) trans-Oct-2-enoyl-CoA <=> Octanoyl-CoA. Octanoyl-CoA + NADP+ <=> trans-Oct-2-enoyl-CoA + NADPH + H+ (R03776, EC 1.3.1.38). Catalysed by mitochondrial enoyl-[acyl-carrier protein] reductase / trans-2-enoyl-CoA reductase: LOC100870883.
(13) Octanoyl-CoA + Acetyl-CoA <=> 3-Oxodecanoyl-CoA. Reaction R03778 (yip2, Mtpbeta), as in step 16 of module M00087.
(14) 3-Oxodecanoyl-CoA <=> (S)-Hydroxydecanoyl-CoA. Reaction R04743 (Mtpalpha), as in step 15 of module M00087.
(15) (S)-Hydroxydecanoyl-CoA <=> trans-Dec-2-enoyl-CoA. Reaction R04744 (Echs1, Mtpalpha), as in step 14 of module M00087.
(16) trans-Dec-2-enoyl-CoA <=> Decanoyl-CoA. Decanoyl-CoA + NADP+ <=> trans-Dec-2-enoyl-CoA + NADPH + H+ (R04753, EC 1.3.1.38). Catalysed by mitochondrial enoyl-[acyl-carrier protein] reductase / trans-2-enoyl-CoA reductase: LOC100870883.
(17) Decanoyl-CoA + Acetyl-CoA <=> 3-Oxododecanoyl-CoA. Reaction R04742 (yip2, Mtpbeta), as in step 12 of module M00087.
(18) 3-Oxododecanoyl-CoA <=> (S)-3-Hydroxydodecanoyl-CoA. Reaction R04741 (Mtpalpha), as in step 11 of module M00087.
(19) (S)-3-Hydroxydodecanoyl-CoA <=> 2-trans-Dodecenoyl-CoA. Reaction R04170 (Echs1, Mtpalpha), as in step 10 of module M00087.
(20) 2-trans-Dodecenoyl-CoA <=> Lauroyl-CoA. Lauroyl-CoA + NADP+ <=> 2-trans-Dodecenoyl-CoA + NADPH + H+ (R03856, EC 1.3.1.38). Catalysed by mitochondrial enoyl-[acyl-carrier protein] reductase / trans-2-enoyl-CoA reductase: LOC100870883.
(21) Lauroyl-CoA + Acetyl-CoA <=> 3-Oxotetradecanoyl-CoA. Reaction R03858 (yip2, Mtpbeta), as in step 8 of module M00087.
(22) 3-Oxotetradecanoyl-CoA <=> (S)-3-Hydroxytetradecanoyl-CoA. Reaction R04739 (Mtpalpha), as in step 7 of module M00087.
(23) (S)-3-Hydroxytetradecanoyl-CoA <=> trans-Tetradec-2-enoyl-CoA. Reaction R04740 (Echs1, Mtpalpha), as in step 6 of module M00087.
(24) trans-Tetradec-2-enoyl-CoA <=> Tetradecanoyl-CoA. Tetradecanoyl-CoA + NADP+ <=> trans-Tetradec-2-enoyl-CoA + NADPH + H+ (R03989, EC 1.3.1.38). Catalysed by mitochondrial enoyl-[acyl-carrier protein] reductase / trans-2-enoyl-CoA reductase: LOC100870883.
(25) Tetradecanoyl-CoA + Acetyl-CoA <=> 3-Oxopalmitoyl-CoA. Reaction R03991 (yip2, Mtpbeta), as in step 4 of module M00087.
(26) 3-Oxopalmitoyl-CoA <=> (S)-3-Hydroxyhexadecanoyl-CoA. Reaction R04737 (Mtpalpha), as in step 3 of module M00087.
(27) (S)-3-Hydroxyhexadecanoyl-CoA <=> trans-Hexadec-2-enoyl-CoA. Reaction R04738 (Echs1, Mtpalpha), as in step 2 of module M00087.
(28) trans-Hexadec-2-enoyl-CoA <=> Palmitoyl-CoA. Palmitoyl-CoA + NADP+ <=> trans-Hexadec-2-enoyl-CoA + NADPH + H+ (R01278, EC 1.3.1.38). Catalysed by mitochondrial enoyl-[acyl-carrier protein] reductase / trans-2-enoyl-CoA reductase: LOC100870883.

N-glycan precursor biosynthesis (module M00055, complete in this genome)
(1) Dolichyl phosphate <=> N-Acetyl-D-glucosaminyldiphosphodolichol. UDP-N-acetyl-alpha-D-glucosamine + Dolichyl phosphate <=> UMP + N-Acetyl-D-glucosaminyldiphosphodolichol (R05969, EC 2.7.8.15). Catalysed by UDP-N-acetylglucosamine--dolichyl-phosphate N-acetylglucosaminephosphotransferase: Alg7 (100867164).
(2) N-Acetyl-D-glucosaminyldiphosphodolichol <=> N,N'-Chitobiosyldiphosphodolichol. UDP-N-acetyl-D-glucosamine + N-Acetyl-D-glucosaminyldiphosphodolichol <=> UDP + N,N'-Chitobiosyldiphosphodolichol (R05970, EC 2.4.1.141). Catalysed by beta-1,4-N-acetylglucosaminyltransferase: Alg13 (100870619); beta-1,4-N-acetylglucosaminyltransferase: Alg14 (100863316).
(3) N,N'-Chitobiosyldiphosphodolichol <=> (GlcNAc)2 (Man)1 (PP-Dol)1. GDP-D-mannose + N,N'-Chitobiosyldiphosphodolichol <=> GDP + G00003 (R05972, EC 2.4.1.142). Catalysed by beta-1,4-mannosyltransferase: 105736747.
(4) (GlcNAc)2 (Man)1 (PP-Dol)1 <=> (GlcNAc)2 (Man)2 (PP-Dol)1. GDP-D-mannose + G00003 <=> GDP + G00004 (R05973, EC 2.4.1.132). Catalysed by alpha-1,3/alpha-1,6-mannosyltransferase: Alg2 (100863706).
(5) (GlcNAc)2 (Man)2 (PP-Dol)1 <=> (GlcNAc)2 (Man)3 (PP-Dol)1. GDP-D-mannose + G00004 <=> GDP + G00005 (R06238, EC 2.4.1.257). Catalysed by alpha-1,3/alpha-1,6-mannosyltransferase: Alg2.
(6) (GlcNAc)2 (Man)3 (PP-Dol)1 <=> (GlcNAc)2 (Man)4 (PP-Dol)1. G00005 + GDP-D-mannose <=> G10526 + GDP (R06127, EC 2.4.1.131). Catalysed by alpha-1,2-mannosyltransferase: Alg11 (100868365).
(7) (GlcNAc)2 (Man)4 (PP-Dol)1 <=> (GlcNAc)2 (Man)5 (PP-Dol)1. G10526 + GDP-D-mannose <=> G00006 + GDP (R06128, EC 2.4.1.131). Catalysed by alpha-1,2-mannosyltransferase: Alg11.
(8) (GlcNAc)2 (Man)5 (PP-Dol)1 <=> (GlcNAc)2 (Man)6 (PP-Dol)1. Dolichyl phosphate D-mannose + G00006 <=> Dolichyl phosphate + G10595 (R06258, EC 2.4.1.258). Catalysed by alpha-1,3-mannosyltransferase: Alg3 (100863452).
(9) (GlcNAc)2 (Man)6 (PP-Dol)1 <=> (GlcNAc)2 (Man)7 (PP-Dol)1. Dolichyl phosphate D-mannose + G10595 <=> Dolichyl phosphate + G10596 (R06259, EC 2.4.1.259). Catalysed by alpha-1,2-mannosyltransferase: Alg9 (100863749).
(10) (GlcNAc)2 (Man)7 (PP-Dol)1 <=> (GlcNAc)2 (Man)8 (PP-Dol)1. Dolichyl phosphate D-mannose + G10596 <=> Dolichyl phosphate + G10597 (R06260, EC 2.4.1.260). Catalysed by alpha-1,6-mannosyltransferase: Alg12 (100862921).
(11) (GlcNAc)2 (Man)8 (PP-Dol)1 <=> (GlcNAc)2 (Man)9 (PP-Dol)1. Dolichyl phosphate D-mannose + G10597 <=> Dolichyl phosphate + G00007 (R06261, EC 2.4.1.261). Catalysed by alpha-1,2-mannosyltransferase: Alg9.
(12) From the substrate of step 1: Dolichyl phosphate <=> Dolichyl beta-D-glucosyl phosphate. UDP-glucose + Dolichyl phosphate <=> UDP + Dolichyl beta-D-glucosyl phosphate (R01005, EC 2.4.1.117). Catalysed by dolichyl-phosphate beta-glucosyltransferase: wol (100871119).
(13) Dolichyl beta-D-glucosyl phosphate + (GlcNAc)2 (Man)9 (PP-Dol)1 <=> (Glc)1 (GlcNAc)2 (Man)9 (PP-Dol)1. Dolichyl D-glucosyl phosphate + G00007 <=> Dolichyl phosphate + G10598 (R06262, EC 2.4.1.267). Catalysed by alpha-1,3-glucosyltransferase: 116415501.
(14) (Glc)1 (GlcNAc)2 (Man)9 (PP-Dol)1 <=> (Glc)2 (GlcNAc)2 (Man)9 (PP-Dol)1. Dolichyl D-glucosyl phosphate + G10598 <=> Dolichyl phosphate + G10599 (R06263, EC 2.4.1.265). Catalysed by alpha-1,3-glucosyltransferase: xit (100871580).
(15) (Glc)2 (GlcNAc)2 (Man)9 (PP-Dol)1 <=> (Glc)3 (GlcNAc)2 (Man)9 (PP-Dol)1. Dolichyl D-glucosyl phosphate + G10599 <=> Dolichyl phosphate + G00008 (R06264, EC 2.4.1.256). Catalysed by alpha-1,2-glucosyltransferase: Alg10 (105734897).

Citrate cycle (TCA cycle, Krebs cycle) (module M00009, complete in this genome)
(1) Acetyl-CoA + Oxaloacetate <=> Citrate. Citrate + CoA <=> Acetyl-CoA + H2O + Oxaloacetate (R00351, EC 2.3.3.1). Catalysed by citrate synthase: 100870133, kdn (100871041).
(2) Citrate <=> Isocitrate. Citrate <=> cis-Aconitate + H2O (R01325, EC 4.2.1.3). Catalysed by aconitate hydratase: LOC100866393 (100866393), LOC100867660 (100867660). Then: Isocitrate <=> cis-Aconitate + H2O (R01900, EC 4.2.1.3). Catalysed by aconitate hydratase: LOC100866393, LOC100867660. Alternatively: Citrate <=> Isocitrate (R01324, EC 4.2.1.3). Catalysed by aconitate hydratase: LOC100866393, LOC100867660.
(3) Isocitrate <=> 2-Oxoglutarate. Isocitrate + NADP+ <=> Oxalosuccinate + NADPH + H+ (R01899, EC 1.1.1.42). Catalysed by isocitrate dehydrogenase: Idh (100872803). Then: Oxalosuccinate <=> 2-Oxoglutarate + CO2 (R00268, EC 1.1.1.42). Catalysed by isocitrate dehydrogenase: Idh. Alternatively: Isocitrate + NADP+ <=> 2-Oxoglutarate + CO2 + NADPH + H+ (R00267, EC 1.1.1.42). Catalysed by isocitrate dehydrogenase: Idh. Alternatively: Isocitrate + NAD+ <=> 2-Oxoglutarate + CO2 + NADH + H+ (R00709, EC 1.1.1.41). Catalysed by isocitrate dehydrogenase (NAD+): Idh3a (100866571), Idh3b (100870518).
(4) 2-Oxoglutarate + Enzyme N6-(lipoyl)lysine => [Dihydrolipoyllysine-residue succinyltransferase] S-succinyldihydrolipoyllysine. 2-Oxoglutarate + Thiamin diphosphate <=> 3-Carboxy-1-hydroxypropyl-ThPP + CO2 (R00621, EC 1.2.4.2). Catalysed by 2-oxoglutarate dehydrogenase E1 component: 100863991, Nc73EF (100871183). Then: 3-Carboxy-1-hydroxypropyl-ThPP + Enzyme N6-(lipoyl)lysine <=> [Dihydrolipoyllysine-residue succinyltransferase] S-succinyldihydrolipoyllysine + Thiamin diphosphate (R03316, EC 1.2.4.2). Catalysed by 2-oxoglutarate dehydrogenase E1 component: 100863991, Nc73EF. Alternatively: 2-Oxoglutarate + Enzyme N6-(lipoyl)lysine <=> [Dihydrolipoyllysine-residue succinyltransferase] S-succinyldihydrolipoyllysine + CO2 (R01700, EC 1.2.4.2). Catalysed by 2-oxoglutarate dehydrogenase E1 component: 100863991, Nc73EF.
(5) [Dihydrolipoyllysine-residue succinyltransferase] S-succinyldihydrolipoyllysine => Succinyl-CoA + Enzyme N6-(dihydrolipoyl)lysine. Succinyl-CoA + Enzyme N6-(dihydrolipoyl)lysine <=> CoA + [Dihydrolipoyllysine-residue succinyltransferase] S-succinyldihydrolipoyllysine (R02570, EC 2.3.1.61). Catalysed by 2-oxoglutarate dehydrogenase E2 component (dihydrolipoamide succinyltransferase): 100868703.
(6) Enzyme N6-(dihydrolipoyl)lysine <=> Enzyme N6-(lipoyl)lysine. Enzyme N6-(dihydrolipoyl)lysine + NAD+ <=> Enzyme N6-(lipoyl)lysine + NADH + H+ (R07618, EC 1.8.1.4). Catalysed by dihydrolipoyl dehydrogenase: 100864629, 105737005.
(7) Succinyl-CoA <=> Succinate. GTP + Succinate + CoA <=> GDP + Orthophosphate + Succinyl-CoA (R00432, EC 6.2.1.4). Catalysed by succinyl-CoA synthetase alpha subunit: Scsalpha1 (100864521); succinyl-CoA synthetase beta subunit: 100865122. Alternatively: ITP + Succinate + CoA <=> IDP + Orthophosphate + Succinyl-CoA (R00727, EC 6.2.1.4). Catalysed by succinyl-CoA synthetase alpha subunit: Scsalpha1; succinyl-CoA synthetase beta subunit: 100865122.
(8) Succinate <=> Fumarate. Quinone + Succinate <=> Hydroquinone + Fumarate (R02164, EC 1.3.5.1). Catalysed by succinate dehydrogenase (ubiquinone) flavoprotein subunit: 100864701, SdhA (100871963); succinate dehydrogenase (ubiquinone) iron-sulfur subunit: 100868238, SdhB (100869807); succinate dehydrogenase (ubiquinone) cytochrome b560 subunit: 100865319; succinate dehydrogenase (ubiquinone) membrane anchor subunit: SdhD (100869931).
(9) Fumarate <=> (S)-Malate. (S)-Malate <=> Fumarate + H2O (R01082, EC 4.2.1.2). Catalysed by fumarate hydratase, class II: LOC100871437 (100871437).
(10) (S)-Malate <=> Oxaloacetate. (S)-Malate + NAD+ <=> Oxaloacetate + NADH + H+ (R00342, EC 1.1.1.37). Catalysed by malate dehydrogenase: Mdh1 (100865318), 105735981; malate dehydrogenase: 100865322, Mdh2 (100868188), 100870079.

Pentose phosphate pathway (Pentose phosphate cycle) (module M00004, complete in this genome)
(1) beta-D-Glucose 6-phosphate <=> D-Glucono-1,5-lactone 6-phosphate. beta-D-Glucose 6-phosphate + NADP+ <=> D-Glucono-1,5-lactone 6-phosphate + NADPH + H+ (R02736, EC 1.1.1.363, 1.1.1.49). Catalysed by glucose-6-phosphate 1-dehydrogenase: Zw (100864188). Alternatively: beta-D-Glucose 6-phosphate + NAD+ <=> D-Glucono-1,5-lactone 6-phosphate + NADH + H+ (R10907, EC 1.1.1.363). Catalysed by glucose-6-phosphate 1-dehydrogenase: Zw.
(2) D-Glucono-1,5-lactone 6-phosphate <=> 6-Phospho-D-gluconate. D-Glucono-1,5-lactone 6-phosphate + H2O <=> 6-Phospho-D-gluconate (R02035, EC 3.1.1.31). Catalysed by 6-phosphogluconolactonase: Pgls (100870186).
(3) 6-Phospho-D-gluconate <=> D-Ribulose 5-phosphate. 6-Phospho-D-gluconate + NADP+ <=> D-Ribulose 5-phosphate + CO2 + NADPH + H+ (R01528, EC 1.1.1.44). Catalysed by 6-phosphogluconate dehydrogenase: Pgd (100870801). Alternatively: 6-Phospho-D-gluconate + NAD+ <=> D-Ribulose 5-phosphate + CO2 + NADH + H+ (R10221, EC 1.1.1.343). Catalysed by 6-phosphogluconate dehydrogenase: Pgd.
(4) D-Ribulose 5-phosphate <=> D-Xylulose 5-phosphate (R01529, EC 5.1.3.1). Catalysed by ribulose-phosphate 3-epimerase: Rpe (100871842).
(5) From the product of step 3: D-Ribulose 5-phosphate <=> D-Ribose 5-phosphate. D-Ribose 5-phosphate <=> D-Ribulose 5-phosphate (R01056, EC 5.3.1.6). Catalysed by ribose 5-phosphate isomerase A: Rpi (100863114).
(6) D-Ribose 5-phosphate + D-Xylulose 5-phosphate <=> Sedoheptulose 7-phosphate + D-Glyceraldehyde 3-phosphate. Sedoheptulose 7-phosphate + D-Glyceraldehyde 3-phosphate <=> D-Ribose 5-phosphate + D-Xylulose 5-phosphate (R01641, EC 2.2.1.1). Catalysed by transketolase: 100869761.
(7) Sedoheptulose 7-phosphate + D-Glyceraldehyde 3-phosphate <=> D-Erythrose 4-phosphate + D-Fructose 6-phosphate (R08575, EC 2.2.1.2). Catalysed by transaldolase: Taldo (100871566).
(8) D-Erythrose 4-phosphate + D-Xylulose 5-phosphate <=> D-Fructose 6-phosphate + D-Glyceraldehyde 3-phosphate. D-Fructose 6-phosphate + D-Glyceraldehyde 3-phosphate <=> D-Erythrose 4-phosphate + D-Xylulose 5-phosphate (R01067, EC 2.2.1.1). Catalysed by transketolase: 100869761.
(9) D-Fructose 6-phosphate <=> alpha-D-Glucose 6-phosphate. alpha-D-Glucose 6-phosphate <=> D-Fructose 6-phosphate (R13199, EC 5.3.1.9). Catalysed by glucose-6-phosphate isomerase: Pgi (100872835).
(10) alpha-D-Glucose 6-phosphate <=> beta-D-Glucose 6-phosphate (R02739, EC 5.1.3.15, 5.3.1.9). Catalysed by glucose-6-phosphate 1-epimerase: 100863541; glucose-6-phosphate isomerase: Pgi.

Glycolysis (Embden-Meyerhof pathway), glucose => pyruvate (module M00001, complete in this genome)
(1) alpha-D-Glucose <=> alpha-D-Glucose 6-phosphate. ATP + alpha-D-Glucose <=> ADP + alpha-D-Glucose 6-phosphate (R01786, EC 2.7.1.1). Catalysed by hexokinase: Hex-A (100864724), 116413876. Alternatively: alpha-D-Glucose + ADP <=> alpha-D-Glucose 6-phosphate + AMP (R09085, EC 2.7.1.147). Catalysed by ADP-dependent glucokinase: 100863049.
(2) alpha-D-Glucose 6-phosphate <=> D-Fructose 6-phosphate. Reaction R13199 (Pgi), as in step 9 of module M00004.
(3) D-Fructose 6-phosphate <=> D-Fructose 1,6-bisphosphate. ATP + D-Fructose 6-phosphate <=> ADP + D-Fructose 1,6-bisphosphate (R00756, EC 2.7.1.11). Catalysed by 6-phosphofructokinase 1: Pfk (100869068).
(4) D-Fructose 1,6-bisphosphate <=> Glycerone phosphate + D-Glyceraldehyde 3-phosphate (R01068, EC 4.1.2.13). Catalysed by fructose-bisphosphate aldolase, class I: 100867675, Ald1 (100871683).
(5) Glycerone phosphate <=> D-Glyceraldehyde 3-phosphate. D-Glyceraldehyde 3-phosphate <=> Glycerone phosphate (R01015, EC 5.3.1.1). Catalysed by triosephosphate isomerase (TIM): Tpi (100865456).
(6) D-Glyceraldehyde 3-phosphate <=> 3-Phospho-D-glyceroyl phosphate. D-Glyceraldehyde 3-phosphate + Orthophosphate + NAD+ <=> 3-Phospho-D-glyceroyl phosphate + NADH + H+ (R01061, EC 1.2.1.12). Catalysed by glyceraldehyde 3-phosphate dehydrogenase (phosphorylating): 100867436, 100871850.
(7) 3-Phospho-D-glyceroyl phosphate <=> 3-Phospho-D-glycerate. ATP + 3-Phospho-D-glycerate <=> ADP + 3-Phospho-D-glyceroyl phosphate (R01512, EC 2.7.2.3). Catalysed by phosphoglycerate kinase: Pgk (100866762).
(8) 3-Phospho-D-glycerate <=> 2-Phospho-D-glycerate. 2-Phospho-D-glycerate <=> 3-Phospho-D-glycerate (R01518, EC 5.4.2.11). Catalysed by 2,3-bisphosphoglycerate-dependent phosphoglycerate mutase: Pglym78 (100865396).
(9) 2-Phospho-D-glycerate <=> Phosphoenolpyruvate. 2-Phospho-D-glycerate <=> Phosphoenolpyruvate + H2O (R00658, EC 4.2.1.11). Catalysed by enolase 1/2/3: Eno (100869872), 100872014.
(10) Phosphoenolpyruvate <=> Pyruvate. ATP + Pyruvate <=> ADP + Phosphoenolpyruvate (R00200, EC 2.7.1.40). Catalysed by pyruvate kinase: LOC100868841 (100868841), LOC100869596 (100869596).

De novo purine biosynthesis, PRPP + glutamine => IMP (module M00048, complete in this genome)
(1) 5-Phospho-alpha-D-ribose 1-diphosphate + L-Glutamine <=> 5-Phosphoribosylamine. 5-Phosphoribosylamine + Diphosphate + L-Glutamate <=> L-Glutamine + 5-Phospho-alpha-D-ribose 1-diphosphate + H2O (R01072, EC 2.4.2.14). Catalysed by amidophosphoribosyltransferase: 100872455.
